adenosine ribonucleotides de novo biosynthesis in Isoalcanivorax pacificus
Subsystem of Alcanivorax-pacificus (paromita98/RECONSTRUCTION-OF-GENOME-SCALE-METABOLIC-MODEL), a genome-scale metabolic model of Isoalcanivorax pacificus. It holds 5 reactions and 4 genes.

reaction | equation | compartment | EC | gene rule | PMID
rxn00097_c0: ATP:AMP phosphotransferase | H+ + ATP + AMP <-> 2 ADP | cytosol | 2.7.4.3 | NZ_CP004387_1_2790379_2789732 | -
rxn00838_c0: IMP:L-aspartate ligase (GDP-forming) | GTP + L-Aspartate + IMP -> Phosphate + 2 H+ + GDP + Adenylosuccinate | cytosol | 6.3.4.4 | NZ_CP004387_1_3531009_3529717 | -
rxn00800_c0: N6-(1,2-dicarboxyethyl)AMP AMP-lyase (fumarate-forming) | Adenylosuccinate <-> AMP + Fumarate | cytosol | 4.3.2.2 | NZ_CP004387_1_1985497_1984142 | -
rxn03136_c0: 1-(5'-Phosphoribosyl)-5-amino-4-(N-succinocarboxamide)-imidazole AMP-lyase | SAICAR <-> H+ + Fumarate + AICAR | cytosol | 4.3.2.2 | NZ_CP004387_1_1985497_1984142 | -
rxn01127_c0: ATP:dAMP phosphotransferase | H+ + ATP + dAMP <-> ADP + dADP | cytosol | 2.7.4.3 | NZ_CP004387_1_2790379_2789732 or NZ_CP004387_1_64233_63628 | -

Genes: NZ_CP004387_1_2790379_2789732, NZ_CP004387_1_1985497_1984142, NZ_CP004387_1_3531009_3529717, NZ_CP004387_1_64233_63628